A KEGG organism pathway
Organism: Aquibium oceanicum (Prokaryotes > Bacteria > Alphaproteobacteria > Aquibium)
Projected from a reference pathway through KEGG orthologs, so not all of it need apply to this organism.
Only part of this genome's gene assignments is listed here.

Reaction sequence 1
1. alpha-D-Glucose => alpha-D-Glucose 6-phosphate. ATP + alpha-D-Glucose <=> ADP + alpha-D-Glucose 6-phosphate (R01786, EC 2.7.1.2). Catalysed by glucokinase: BSQ44_03525.
2. alpha-D-Glucose 6-phosphate <=> D-Fructose 6-phosphate (R13199, EC 5.3.1.9). Catalysed by glucose-6-phosphate isomerase: BSQ44_20765.
3. D-Fructose 6-phosphate => D-Fructose 1,6-bisphosphate. ATP + D-Fructose 6-phosphate <=> ADP + D-Fructose 1,6-bisphosphate (R00756, EC 2.7.1.11). Catalysed by 6-phosphofructokinase 2: BSQ44_00950.
4. D-Fructose 1,6-bisphosphate <=> Glycerone phosphate + D-Glyceraldehyde 3-phosphate (R01068, EC 4.1.2.13). Catalysed by fructose-bisphosphate aldolase, class I: BSQ44_01205.
5. Glycerone phosphate <=> D-Glyceraldehyde 3-phosphate. D-Glyceraldehyde 3-phosphate <=> Glycerone phosphate (R01015, EC 5.3.1.1). Catalysed by triosephosphate isomerase (TIM): BSQ44_13860.
6. D-Glyceraldehyde 3-phosphate <=> 3-Phospho-D-glyceroyl phosphate. D-Glyceraldehyde 3-phosphate + Orthophosphate + NAD+ <=> 3-Phospho-D-glyceroyl phosphate + NADH + H+ (R01061, EC 1.2.1.12, 1.2.1.59). Catalysed by glyceraldehyde 3-phosphate dehydrogenase (phosphorylating): BSQ44_01225; glyceraldehyde-3-phosphate dehydrogenase (NAD(P)+) (phosphorylating): BSQ44_04110. Alternatively: D-Glyceraldehyde 3-phosphate + Orthophosphate + NADP+ <=> 3-Phospho-D-glyceroyl phosphate + NADPH + H+ (R01063, EC 1.2.1.59). Catalysed by glyceraldehyde-3-phosphate dehydrogenase (NAD(P)+) (phosphorylating): BSQ44_04110.
7. 3-Phospho-D-glyceroyl phosphate <=> 3-Phospho-D-glycerate. ATP + 3-Phospho-D-glycerate <=> ADP + 3-Phospho-D-glyceroyl phosphate (R01512, EC 2.7.2.3). Catalysed by phosphoglycerate kinase: BSQ44_01215.
8. 3-Phospho-D-glycerate <=> 2-Phospho-D-glycerate. 2-Phospho-D-glycerate <=> 3-Phospho-D-glycerate (R01518, EC 5.4.2.11). Catalysed by 2,3-bisphosphoglycerate-dependent phosphoglycerate mutase: BSQ44_03660.
9. 2-Phospho-D-glycerate <=> Phosphoenolpyruvate. 2-Phospho-D-glycerate <=> Phosphoenolpyruvate + H2O (R00658, EC 4.2.1.11). Catalysed by enolase 1/2/3: BSQ44_15335.
10. Phosphoenolpyruvate => Pyruvate. ATP + Pyruvate <=> ADP + Phosphoenolpyruvate (R00200, EC 2.7.1.40). Catalysed by pyruvate kinase: BSQ44_01680.

Reaction sequence 2
1. Acetyl-CoA + Oxaloacetate <=> Citrate. Citrate + CoA <=> Acetyl-CoA + H2O + Oxaloacetate (R00351, EC 2.3.3.1). Catalysed by citrate synthase: BSQ44_06580, BSQ44_14715, BSQ44_20505, BSQ44_23470, BSQ44_23475.
2. Citrate => Isocitrate. Citrate <=> cis-Aconitate + H2O (R01325, EC 4.2.1.3). Catalysed by aconitate hydratase: BSQ44_24670, BSQ44_25230. Then: Isocitrate <=> cis-Aconitate + H2O (R01900, EC 4.2.1.3). Catalysed by aconitate hydratase: BSQ44_24670, BSQ44_25230. Alternatively: Citrate <=> Isocitrate (R01324, EC 4.2.1.3). Catalysed by aconitate hydratase: BSQ44_24670, BSQ44_25230.
3. Isocitrate => 2-Oxoglutarate. Isocitrate + NADP+ <=> Oxalosuccinate + NADPH + H+ (R01899, EC 1.1.1.42). Catalysed by isocitrate dehydrogenase: BSQ44_17320. Then: Oxalosuccinate <=> 2-Oxoglutarate + CO2 (R00268, EC 1.1.1.42). Catalysed by isocitrate dehydrogenase: BSQ44_17320. Alternatively: Isocitrate + NADP+ <=> 2-Oxoglutarate + CO2 + NADPH + H+ (R00267, EC 1.1.1.42). Catalysed by isocitrate dehydrogenase: BSQ44_17320.
4. 2-Oxoglutarate + Enzyme N6-(lipoyl)lysine => [Dihydrolipoyllysine-residue succinyltransferase] S-succinyldihydrolipoyllysine. 2-Oxoglutarate + Thiamin diphosphate <=> 3-Carboxy-1-hydroxypropyl-ThPP + CO2 (R00621, EC 1.2.4.2). Catalysed by 2-oxoglutarate dehydrogenase E1 component: BSQ44_00070. Then: 3-Carboxy-1-hydroxypropyl-ThPP + Enzyme N6-(lipoyl)lysine <=> [Dihydrolipoyllysine-residue succinyltransferase] S-succinyldihydrolipoyllysine + Thiamin diphosphate (R03316, EC 1.2.4.2). Catalysed by 2-oxoglutarate dehydrogenase E1 component: BSQ44_00070. Alternatively: 2-Oxoglutarate + Enzyme N6-(lipoyl)lysine <=> [Dihydrolipoyllysine-residue succinyltransferase] S-succinyldihydrolipoyllysine + CO2 (R01700, EC 1.2.4.2). Catalysed by 2-oxoglutarate dehydrogenase E1 component: BSQ44_00070.
5. [Dihydrolipoyllysine-residue succinyltransferase] S-succinyldihydrolipoyllysine => Succinyl-CoA + Enzyme N6-(dihydrolipoyl)lysine. Succinyl-CoA + Enzyme N6-(dihydrolipoyl)lysine <=> CoA + [Dihydrolipoyllysine-residue succinyltransferase] S-succinyldihydrolipoyllysine (R02570, EC 2.3.1.61). Catalysed by 2-oxoglutarate dehydrogenase E2 component (dihydrolipoamide succinyltransferase): BSQ44_00075.
6. Enzyme N6-(dihydrolipoyl)lysine => Enzyme N6-(lipoyl)lysine. Enzyme N6-(dihydrolipoyl)lysine + NAD+ <=> Enzyme N6-(lipoyl)lysine + NADH + H+ (R07618, EC 1.8.1.4). Catalysed by dihydrolipoyl dehydrogenase: BSQ44_00920, BSQ44_15295, BSQ44_21040.
7. Succinyl-CoA <=> Succinate. ATP + Succinate + CoA <=> ADP + Orthophosphate + Succinyl-CoA (R00405, EC 6.2.1.5). Catalysed by succinyl-CoA synthetase alpha subunit: BSQ44_00065; succinyl-CoA synthetase beta subunit: BSQ44_00045.
8. Succinate <=> Fumarate. Quinone + Succinate <=> Hydroquinone + Fumarate (R02164, EC 1.3.5.1). Catalysed by succinate dehydrogenase flavoprotein subunit: BSQ44_00705; succinate dehydrogenase iron-sulfur subunit: BSQ44_00710; succinate dehydrogenase cytochrome b subunit: BSQ44_00695; succinate dehydrogenase membrane anchor subunit: BSQ44_00700.
9. Fumarate <=> (S)-Malate. (S)-Malate <=> Fumarate + H2O (R01082, EC 4.2.1.2). Catalysed by fumarate hydratase, class I: BSQ44_14065; fumarate hydratase subunit alpha: BSQ44_09510, BSQ44_09715; fumarate hydratase subunit beta: BSQ44_09505, BSQ44_09710; fumarate hydratase, class II: BSQ44_19125.
10. (S)-Malate <=> Oxaloacetate. (S)-Malate + NAD+ <=> Oxaloacetate + NADH + H+ (R00342, EC 1.1.1.37). Catalysed by malate dehydrogenase: BSQ44_00040.

Reaction sequence 3
1. Acetyl-CoA + Oxaloacetate <=> Citrate. Reaction R00351 (BSQ44_06580, BSQ44_14715, BSQ44_20505, BSQ44_23470, BSQ44_23475), as in step 1 of reaction sequence 2.
2. Citrate => cis-Aconitate. Reaction R01325 (BSQ44_24670, BSQ44_25230), as in step 2 of reaction sequence 2.
3. cis-Aconitate => Isocitrate. Reaction R01900 (BSQ44_24670, BSQ44_25230), as in step 2 of reaction sequence 2.
4. Isocitrate => Glyoxylate. Isocitrate <=> Succinate + Glyoxylate (R00479, EC 4.1.3.1). Catalysed by isocitrate/methylisocitrate lyase: BSQ44_19460.
5. Acetyl-CoA + Glyoxylate <=> (S)-Malate. (S)-Malate + CoA <=> Acetyl-CoA + H2O + Glyoxylate (R00472, EC 2.3.3.9). Catalysed by malate synthase: BSQ44_03540.
6. (S)-Malate <=> Oxaloacetate. Reaction R00342 (BSQ44_00040), as in step 10 of reaction sequence 2.

Reaction sequence 4
1. Glycine + Lipoylprotein <=> [Protein]-S8-aminomethyldihydrolipoyllysine + CO2 (R03425, EC 1.4.4.2). Catalysed by glycine cleavage system P protein (glycine dehydrogenase): BSQ44_12135.
2. [Protein]-S8-aminomethyldihydrolipoyllysine + Tetrahydrofolate <=> Dihydrolipoylprotein + 5,10-Methylenetetrahydrofolate + Ammonia (R04125, EC 2.1.2.10). Catalysed by glycine cleavage system T protein (aminomethyltransferase): BSQ44_12145, BSQ44_23655.
3. Dihydrolipoylprotein => Lipoylprotein. Dihydrolipoylprotein + NAD+ <=> Lipoylprotein + NADH + H+ (R03815, EC 1.8.1.4). Catalysed by dihydrolipoyl dehydrogenase: BSQ44_00920, BSQ44_15295, BSQ44_21040.
4. From the substrate of step 2: Glycine + Tetrahydrofolate => Ammonia + 5,10-Methylenetetrahydrofolate. Glycine + Tetrahydrofolate + NAD+ <=> 5,10-Methylenetetrahydrofolate + Ammonia + CO2 + NADH + H+ (R01221, EC 1.4.1.27). Catalysed by glycine cleavage system P protein (glycine dehydrogenase): BSQ44_12135; dihydrolipoyl dehydrogenase: BSQ44_00920, BSQ44_15295, BSQ44_21040; glycine cleavage system T protein (aminomethyltransferase): BSQ44_12145, BSQ44_23655; glycine cleavage system H protein: BSQ44_12140.

Reaction sequence 5
1. 3-Phospho-D-glycerate => 3-Phosphonooxypyruvate. 3-Phospho-D-glycerate + NAD+ <=> 3-Phosphonooxypyruvate + NADH + H+ (R01513, EC 1.1.1.95). Catalysed by D-3-phosphoglycerate dehydrogenase / 2-oxoglutarate reductase: BSQ44_01075, BSQ44_23830.
2. 3-Phosphonooxypyruvate => O-Phospho-L-serine. O-Phospho-L-serine + 2-Oxoglutarate <=> 3-Phosphonooxypyruvate + L-Glutamate (R04173, EC 2.6.1.52). Catalysed by phosphoserine aminotransferase: BSQ44_23840.
3. O-Phospho-L-serine => L-Serine. O-Phospho-L-serine + H2O <=> L-Serine + Orthophosphate (R00582, EC 3.1.3.3). Catalysed by phosphoserine phosphatase: BSQ44_13535.

Reaction sequence 6
1. Propanoyl-CoA => (S)-Methylmalonyl-CoA. ATP + Propanoyl-CoA + HCO3- <=> ADP + Orthophosphate + (S)-Methylmalonyl-CoA (R01859, EC 6.4.1.3). Catalysed by propionyl-CoA carboxylase alpha subunit: BSQ44_14045; propionyl-CoA carboxylase beta subunit: BSQ44_14115.
2. (S)-Methylmalonyl-CoA => (R)-Methylmalonyl-CoA. (R)-Methylmalonyl-CoA <=> (S)-Methylmalonyl-CoA (R02765, EC 5.1.99.1). Catalysed by methylmalonyl-CoA/ethylmalonyl-CoA epimerase: BSQ44_12540.
3. (R)-Methylmalonyl-CoA <=> Succinyl-CoA (R00833, EC 5.4.99.2). Catalysed by methylmalonyl-CoA mutase: BSQ44_08995, BSQ44_09000.

Reaction sequence 7
1. (S)-Malate <=> Pyruvate + CO2. (S)-Malate + NADP+ <=> Pyruvate + CO2 + NADPH + H+ (R00216, EC 1.1.1.40). Catalysed by malate dehydrogenase (oxaloacetate-decarboxylating)(NADP+): BSQ44_02470, BSQ44_13640.
2. Pyruvate => Phosphoenolpyruvate. ATP + Pyruvate + Orthophosphate <=> AMP + Phosphoenolpyruvate + Diphosphate (R00206, EC 2.7.9.1). Catalysed by pyruvate, orthophosphate dikinase: BSQ44_07550.

Reaction sequence 8 (genes listed for only part of it)
1. CO2 + D-Ribulose 1,5-bisphosphate => 3-Phospho-D-glycerate. Reaction R00024.
2. 3-Phospho-D-glycerate <=> 3-Phospho-D-glyceroyl phosphate. Reaction R01512 (BSQ44_01215), as in step 7 of reaction sequence 1.
3. 3-Phospho-D-glyceroyl phosphate <=> D-Glyceraldehyde 3-phosphate. Reaction R01061 (BSQ44_01225, BSQ44_04110), as in step 6 of reaction sequence 1. Alternatively: Reaction R01063 (BSQ44_04110), as in step 6 of reaction sequence 1.
4. D-Glyceraldehyde 3-phosphate <=> Glycerone phosphate. Reaction R01015 (BSQ44_13860), as in step 5 of reaction sequence 1.
5. D-Glyceraldehyde 3-phosphate + Glycerone phosphate <=> D-Fructose 1,6-bisphosphate. Reaction R01068 (BSQ44_01205), as in step 4 of reaction sequence 1.
6. D-Fructose 1,6-bisphosphate => D-Fructose 6-phosphate. D-Fructose 1,6-bisphosphate + H2O <=> D-Fructose 6-phosphate + Orthophosphate (R00762, EC 3.1.3.11). Catalysed by fructose-1,6-bisphosphatase II / sedoheptulose-1,7-bisphosphatase: BSQ44_14575.
7. D-Fructose 6-phosphate + D-Glyceraldehyde 3-phosphate <=> D-Erythrose 4-phosphate + D-Xylulose 5-phosphate. Reaction R01067.
8. D-Erythrose 4-phosphate + Glycerone phosphate => Sedoheptulose 1,7-bisphosphate. Sedoheptulose 1,7-bisphosphate <=> Glycerone phosphate + D-Erythrose 4-phosphate (R01829, EC 4.1.2.13). Catalysed by fructose-bisphosphate aldolase, class I: BSQ44_01205.
9. From the product of step 7: D-Erythrose 4-phosphate + D-Fructose 6-phosphate <=> Sedoheptulose 7-phosphate + D-Glyceraldehyde 3-phosphate. Reaction R08575.
10. From the product of step 8: Sedoheptulose 1,7-bisphosphate => Sedoheptulose 7-phosphate. Sedoheptulose 1,7-bisphosphate + H2O <=> Sedoheptulose 7-phosphate + Orthophosphate (R01845, EC 3.1.3.11, 3.1.3.37). Catalysed by fructose-1,6-bisphosphatase II / sedoheptulose-1,7-bisphosphatase: BSQ44_14575.
11. Sedoheptulose 7-phosphate + D-Glyceraldehyde 3-phosphate <=> D-Ribose 5-phosphate + D-Xylulose 5-phosphate. Reaction R01641.
12. D-Ribose 5-phosphate <=> D-Ribulose 5-phosphate. Reaction R01056.
13. From the product of step 11: D-Xylulose 5-phosphate <=> D-Ribulose 5-phosphate. Reaction R01529.
14. D-Ribulose 5-phosphate => D-Ribulose 1,5-bisphosphate. Reaction R01523.

Reaction sequence 9 (genes listed for only part of it)
1. D-Ribulose 1,5-bisphosphate => 2-Phosphoglycolate + 3-Phospho-D-glycerate. Reaction R03140.
2. 2-Phosphoglycolate => Glycolate. Reaction R01334.
3. Glycolate + Oxygen => Glyoxylate + Hydrogen peroxide. Reaction R00475.
4. Hydrogen peroxide => Oxygen. 2 Hydrogen peroxide <=> Oxygen + 2 H2O (R00009, EC 1.11.1.6). Catalysed by catalase: BSQ44_21485.
5. From the product of step 3: Glyoxylate + L-Glutamate => 2-Oxoglutarate + Glycine. Glycine + 2-Oxoglutarate <=> Glyoxylate + L-Glutamate (R00372, EC 2.6.1.44). Catalysed by alanine-glyoxylate transaminase / serine-glyoxylate transaminase / serine-pyruvate transaminase: BSQ44_05935.
Alternative to step 5: Glyoxylate => Glycine. L-Alanine + Glyoxylate <=> Pyruvate + Glycine (R00369, EC 2.6.1.44). Catalysed by alanine-glyoxylate transaminase / serine-glyoxylate transaminase / serine-pyruvate transaminase: BSQ44_05935.
6. Glycine => L-Serine. 5,10-Methylenetetrahydrofolate + Glycine + H2O <=> Tetrahydrofolate + L-Serine (R00945, EC 2.1.2.1). Catalysed by glycine hydroxymethyltransferase: glyA (BSQ44_17610).
7. L-Serine + Glyoxylate <=> Hydroxypyruvate + Glycine (R00588, EC 2.6.1.45). Catalysed by alanine-glyoxylate transaminase / serine-glyoxylate transaminase / serine-pyruvate transaminase: BSQ44_05935.
8. Hydroxypyruvate => D-Glycerate. Reaction R01388 or R01392.
9. D-Glycerate => 3-Phospho-D-glycerate. Reaction R01514.
10. From the product of step 7: Glycine => Ammonia. Reaction R01221 (BSQ44_12135, BSQ44_00920, BSQ44_15295, BSQ44_21040, BSQ44_12145, BSQ44_23655, BSQ44_12140), as in step 4 of reaction sequence 4.

Reaction sequence 10 (genes listed for only part of it)
1. beta-D-Glucose 6-phosphate => D-Glucono-1,5-lactone 6-phosphate. Reaction R02736 or R10907.
2. D-Glucono-1,5-lactone 6-phosphate => 6-Phospho-D-gluconate. Reaction R02035.
3. 6-Phospho-D-gluconate => D-Ribulose 5-phosphate. 6-Phospho-D-gluconate + NADP+ <=> D-Ribulose 5-phosphate + CO2 + NADPH + H+ (R01528, EC 1.1.1.44). Catalysed by 6-phosphogluconate dehydrogenase: BSQ44_05165. Alternatively: 6-Phospho-D-gluconate + NAD+ <=> D-Ribulose 5-phosphate + CO2 + NADH + H+ (R10221, EC 1.1.1.343). Catalysed by 6-phosphogluconate dehydrogenase: BSQ44_05165.

Further reactions
Acetyl-CoA => Malonyl-CoA. ATP + Acetyl-CoA + HCO3- <=> ADP + Orthophosphate + Malonyl-CoA (R00742, EC 6.4.1.2). Catalysed by acetyl-CoA carboxylase, biotin carboxylase subunit: BSQ44_11750; acetyl-CoA carboxylase carboxyl transferase subunit alpha: BSQ44_23330; acetyl-CoA carboxylase carboxyl transferase subunit beta: BSQ44_05430; acetyl-CoA carboxylase biotin carboxyl carrier protein: BSQ44_11755.
3-Hydroxypropionyl-CoA => Propenoyl-CoA. 3-Hydroxypropionyl-CoA <=> Propenoyl-CoA + H2O (R03045, EC 4.2.1.17). Catalysed by 3-hydroxyacyl-CoA dehydrogenase / enoyl-CoA hydratase / 3-hydroxybutyryl-CoA epimerase: BSQ44_20340.
Crotonoyl-CoA <=> (S)-3-Hydroxybutanoyl-CoA. (S)-3-Hydroxybutanoyl-CoA <=> Crotonoyl-CoA + H2O (R03026, EC 4.2.1.17). Catalysed by 3-hydroxyacyl-CoA dehydrogenase / enoyl-CoA hydratase / 3-hydroxybutyryl-CoA epimerase: BSQ44_20340.
(S)-3-Hydroxybutanoyl-CoA <=> Acetoacetyl-CoA. (S)-3-Hydroxybutanoyl-CoA + NAD+ <=> Acetoacetyl-CoA + NADH + H+ (R01975, EC 1.1.1.35). Catalysed by 3-hydroxyacyl-CoA dehydrogenase / enoyl-CoA hydratase / 3-hydroxybutyryl-CoA epimerase: BSQ44_20340; 3-hydroxyacyl-CoA dehydrogenase: BSQ44_18805.
Acetoacetyl-CoA <=> Acetyl-CoA. 2 Acetyl-CoA <=> CoA + Acetoacetyl-CoA (R00238, EC 2.3.1.16, 2.3.1.9). Catalysed by acetyl-CoA C-acetyltransferase: BSQ44_08950, BSQ44_18815, BSQ44_20350, BSQ44_21890, BSQ44_25095.
Acetoacetyl-CoA <=> (R)-3-Hydroxybutanoyl-CoA. (R)-3-Hydroxybutanoyl-CoA + NADP+ <=> Acetoacetyl-CoA + NADPH + H+ (R01977, EC 1.1.1.36). Catalysed by acetoacetyl-CoA reductase: BSQ44_25100.
(2S)-Ethylmalonyl-CoA <=> (2R)-Ethylmalonyl-CoA (R09979, EC 5.1.99.1). Catalysed by methylmalonyl-CoA/ethylmalonyl-CoA epimerase: BSQ44_12540.
Pyruvate => Oxaloacetate. ATP + Pyruvate + HCO3- <=> ADP + Orthophosphate + Oxaloacetate (R00344, EC 6.4.1.1). Catalysed by pyruvate carboxylase: BSQ44_00425.
D-Glycerate => 2-Phospho-D-glycerate. D-Glycerate + ATP <=> 2-Phospho-D-glycerate + ADP (R08572, EC 2.7.1.165). Catalysed by glycerate 2-kinase: BSQ44_22475.
Acetate <=> Acetyl phosphate. ATP + Acetate <=> ADP + Acetyl phosphate (R00315, EC 2.7.2.1). Catalysed by acetate kinase: BSQ44_04070.
Acetate => Acetyl-CoA. ATP + Acetate + CoA <=> AMP + Diphosphate + Acetyl-CoA (R00235, EC 6.2.1.1). Catalysed by acetyl-CoA synthetase: BSQ44_23020, BSQ44_23935.
3-Oxopropanoate => Acetyl-CoA. 3-Oxopropanoate + CoA + NAD+ <=> Acetyl-CoA + CO2 + NADH + H+ (R00705, EC 1.2.1.18, 1.2.1.27). Catalysed by malonate-semialdehyde dehydrogenase (acetylating) / methylmalonate-semialdehyde dehydrogenase: BSQ44_00360.
3-Oxopropanoate => Acetyl-CoA. 3-Oxopropanoate + CoA + NADP+ <=> Acetyl-CoA + CO2 + NADPH + H+ (R00706, EC 1.2.1.18). Catalysed by malonate-semialdehyde dehydrogenase (acetylating) / methylmalonate-semialdehyde dehydrogenase: BSQ44_00360.
Trimethylamine => 2-(Methylthio)ethanesulfonate. Trimethylamine + Coenzyme M <=> 2-(Methylthio)ethanesulfonate + Dimethylamine (R09124, EC 2.1.1.250). Catalysed by trimethylamine---corrinoid protein Co-methyltransferase: BSQ44_01150, BSQ44_15460, BSQ44_15565, BSQ44_17885, BSQ44_20775.
2-Dehydro-3-deoxy-6-phospho-D-gluconate <=> D-Glyceraldehyde 3-phosphate + Pyruvate (R05605, EC 4.1.2.14). Catalysed by 2-dehydro-3-deoxyphosphogluconate aldolase / (4S)-4-hydroxy-2-oxoglutarate aldolase: BSQ44_21660.
Oxaloacetate => Phosphoenolpyruvate. ATP + Oxaloacetate <=> ADP + Phosphoenolpyruvate + CO2 (R00341, EC 4.1.1.49). Catalysed by phosphoenolpyruvate carboxykinase (ATP): BSQ44_05265.
O-Acetyl-L-serine + Hydrogen sulfide => L-Cysteine. O-Acetyl-L-serine + Hydrogen sulfide <=> L-Cysteine + Acetate (R00897, EC 2.5.1.47). Catalysed by cysteine synthase: BSQ44_03415.
(Z)-But-2-ene-1,2,3-tricarboxylate <=> (2S,3R)-3-Hydroxybutane-1,2,3-tricarboxylate. (2S,3R)-3-Hydroxybutane-1,2,3-tricarboxylate <=> (Z)-But-2-ene-1,2,3-tricarboxylate + H2O (R04425, EC 4.2.1.99). Catalysed by aconitate hydratase A / 2-methylisocitrate dehydratase: BSQ44_24670, BSQ44_25230.
Pyruvate => Acetyl-CoA. Pyruvate + CoA + NAD+ <=> Acetyl-CoA + CO2 + NADH + H+ (R00209, EC 1.2.1.104). Catalysed by pyruvate dehydrogenase E1 component subunit alpha: BSQ44_15325; pyruvate dehydrogenase E1 component subunit beta: BSQ44_15320; pyruvate dehydrogenase E1 component: BSQ44_09935; dihydrolipoyl dehydrogenase: BSQ44_00920, BSQ44_15295, BSQ44_21040; pyruvate dehydrogenase E2 component (dihydrolipoyllysine-residue acetyltransferase): BSQ44_15310.
(S)-3-Hydroxybutanoyl-CoA <=> Acetoacetyl-CoA. (S)-3-Hydroxybutanoyl-CoA + NADP+ <=> Acetoacetyl-CoA + NADPH + H+ (R01976, EC 1.1.1.157). Catalysed by 3-hydroxybutyryl-CoA dehydrogenase: BSQ44_23110.
2-Oxoglutarate => Succinyl-CoA. 2-Oxoglutarate + CoA + NAD+ <=> Succinyl-CoA + CO2 + NADH + H+ (R08549, EC 1.2.1.105). Catalysed by 2-oxoglutarate dehydrogenase E1 component: BSQ44_00070; dihydrolipoyl dehydrogenase: BSQ44_00920, BSQ44_15295, BSQ44_21040; 2-oxoglutarate dehydrogenase E2 component (dihydrolipoamide succinyltransferase): BSQ44_00075.
alpha-D-Glucose 6-phosphate <=> beta-D-Fructose 6-phosphate (R02740, EC 5.3.1.9). Catalysed by glucose-6-phosphate isomerase: BSQ44_20765.
L-Serine => Ammonia + Pyruvate. L-Serine <=> Pyruvate + Ammonia (R00220, EC 4.3.1.17, 4.3.1.19). Catalysed by L-serine dehydratase: BSQ44_14870, BSQ44_24690; threonine dehydratase: BSQ44_06185, BSQ44_08915.
Formate => CO2. Formate + NAD+ <=> H+ + CO2 + NADH (R00519, EC 1.17.1.9). Catalysed by formate dehydrogenase major subunit: BSQ44_11145; formate dehydrogenase iron-sulfur subunit: BSQ44_11135; formate dehydrogenase subunit delta: BSQ44_11155; formate dehydrogenase subunit gamma: BSQ44_11130.
Formaldehyde => Formate. S-Formylglutathione + H2O <=> Formate + Glutathione (R00527, EC 3.1.2.12). Catalysed by S-formylglutathione hydrolase: BSQ44_11480.
Formaldehyde => Formate. S-(Hydroxymethyl)glutathione + NAD+ <=> S-Formylglutathione + NADH + H+ (R06983, EC 1.1.1.284). Catalysed by S-(hydroxymethyl)glutathione dehydrogenase / alcohol dehydrogenase: BSQ44_11515.
Links beta-D-Glucose and D-Glucono-1,5-lactone. beta-D-Glucose + NAD+ <=> D-Glucono-1,5-lactone + NADH + H+ (R01520, EC 1.1.1.47). Catalysed by glucose 1-dehydrogenase: BSQ44_01600.
Links beta-D-Glucose and D-Glucono-1,5-lactone. beta-D-Glucose + NADP+ <=> D-Glucono-1,5-lactone + NADPH + H+ (R01521, EC 1.1.1.47). Catalysed by glucose 1-dehydrogenase: BSQ44_01600.

The pathway described above: Carbon metabolism - Aquibium oceanicum
KEGG pathway meso01200
Class: Pathway map

Carbon metabolism is the most basic aspect of life. This map presents an overall view of central carbon metabolism, where the number of carbons is shown for each compound denoted by a circle, excluding a cofactor (CoA, CoM, THF, or THMPT) that is replaced by an asterisk. The map contains carbon utilization pathways of glycolysis (map00010), pentose phosphate pathway (map00030), and citrate cycle (map00020), and six known carbon fixation pathways (map00710 and map00720) as well as some pathways of methane metabolism (map00680). The six carbon fixation pathways are: (1) reductive pentose phosphate cycle (Calvin cycle) in plants and cyanobacteria that perform oxygenic photosynthesis, (2) reductive citrate cycle in photosynthetic green sulfur bacteria and some chemolithoautotrophs, (3) 3-hydroxypropionate bi-cycle in photosynthetic green nonsulfur bacteria, two variants of 4-hydroxybutyrate pathways in Crenarchaeota called (4) hydroxypropionate-hydroxybutyrate cycle and (5) dicarboxylate-hydroxybutyrate cycle, and (6) reductive acetyl-CoA pathway in methanogenic bacteria.

Modules complete in this genome
Serine biosynthesis, glycerate-3P => serine (M00020)
Cysteine biosynthesis, serine => cysteine (M00021)
Citrate cycle, first carbon oxidation, oxaloacetate => 2-oxoglutarate (M00010)
Citrate cycle, second carbon oxidation, 2-oxoglutarate => oxaloacetate (M00011)
Glyoxylate cycle (M00012)
Glycolysis, core module involving three-carbon compounds (M00002)
Glycolysis (Embden-Meyerhof pathway), glucose => pyruvate (M00001)
Entner-Doudoroff pathway, glucose-6P => glyceraldehyde-3P + pyruvate (M00008)
Citrate cycle (TCA cycle, Krebs cycle) (M00009)
Propanoyl-CoA metabolism, propanoyl-CoA => succinyl-CoA (M00741)
Glycine cleavage system (M00621)
Pyruvate oxidation, pyruvate => acetyl-CoA (M00307)
CAM (Crassulacean acid metabolism), light (M00169)
